Fructose and mannose metabolism in Clostridium sp Marseille P2538
Subsystem of AGORA2 Clostridium sp Marseille P2538, a genome-scale metabolic model of Clostridium sp Marseille P2538, version 2.01. It holds 8 reactions and 20 genes.

reaction | equation | compartment | EC | gene rule | PMID
FBA2: D-Fructose 1-Phosphate D-Glyceraldehyde-3-Phosphate-Lyase | D-Fructose 1-phosphate <-> Dihydroxyacetone phosphate + D-Glyceraldehyde | cytosol | 4.1.2.13 | BN6689_RS16405 or BN6689_RS18320 or BN6689_RS16790 or BN6689_RS16535 | -
RMPA: Rhamnulose-1-phosphate aldolase | L-Rhamnulose 1-phosphate <-> Dihydroxyacetone phosphate + (S)-lactaldehyde | cytosol | 4.1.2.19 | BN6689_RS17315 | -
FCI: L-fucose isomerase | L-fucose <-> L-fuculose | cytosol | 5.3.1.25 | BN6689_RS17405 or BN6689_RS17360 | -
MANA4: Alpha-galactosidase (EC 3.2.1.22) | H2O + mannotriose (beta-1,4) <-> D-Galactose + Melibiose | cytosol | 3.2.1.22 | BN6689_RS08435 | -
RMK: rhamnulokinase | ATP + L-Rhamnulose -> ADP + H+ + L-Rhamnulose 1-phosphate | cytosol | 2.7.1.5 | BN6689_RS16605 | -
SBTD_D2: D-Sorbitol Dehydrogenase (D-Fructose Producing) | NAD+ + D-glucitol -> D-Fructose + H+ + NADH | cytosol | 1.1.1.14, 1.1.1.15 | BN6689_RS17435 or BN6689_RS17395 or BN6689_RS18335 or BN6689_RS17185 or BN6689_RS06660 or BN6689_RS18015 or BN6689_RS16690 or BN6689_RS17275 | -
HEX7: Hexokinase (D-Fructose:ATP) | ATP + D-Fructose -> ADP + D-Fructose 6-phosphate + H+ | cytosol | 2.7.1.1, 2.7.1.4 | BN6689_RS05955 or BN6689_RS16425 | -
SBTPD: sorbitol-6-phosphate dehydrogenase | NAD+ + D-Sorbitol 6-phosphate <-> D-Fructose 6-phosphate + H+ + NADH | cytosol | 1.1.1.140 | BN6689_RS18455 | -

Genes: BN6689_RS16405, BN6689_RS18320, BN6689_RS16790, BN6689_RS16535, BN6689_RS17405, BN6689_RS17360, BN6689_RS05955, BN6689_RS16425, BN6689_RS08435, BN6689_RS16605, BN6689_RS17315, BN6689_RS17435, BN6689_RS17395, BN6689_RS18335, BN6689_RS17185, BN6689_RS06660, BN6689_RS18015, BN6689_RS16690, BN6689_RS17275, BN6689_RS18455